Gut microbiome atlas model msp_1088: Glycolysis / Gluconeogenesis
Organism: Sutterella sp. UBA1442 (metagenomic species pangenome msp_1088)
11 reactions.
The model file names no subsystems; reactions are grouped by the subsystem or pathway that their identifiers have in BiGG, VMH, KEGG or MetaCyc, so a group may be only a fragment of its pathway.

reaction | equation | compartment | EC | gene rule | PMID
2-Phospho-D-glycerate hydro-lyase | 2-Phospho-D-glycerate ⇌ H2O + Phosphoenolpyruvate | cytosol | 4.2.1.11 | - | -
(S)-Lactate:NAD+ oxidoreductase | NADH + Pyruvate + H+ → NAD + L-Lactate | cytosol | 1.1.1.27 | - | -
Acetaldehyde:NAD+ oxidoreductase | H2O + NAD + Acetaldehyde → NADH + Acetate + 2 H+ | cytosol | 1.2.1.3, 1.2.1.5 | - | -
alpha-D-Glucose 1-phosphate 1,6-phosphomutase | Glucose-1-phosphate ⇌ D-glucose-6-phosphate | cytosol | 5.4.2.2, 5.4.2.5 | - | -
alpha-D-Glucose 6-phosphate ketol-isomerase | D-glucose-6-phosphate ⇌ beta-D-Glucose 6-phosphate | cytosol | 5.1.3.15, 5.3.1.9 | - | -
beta-D-Glucose 6-phosphate ketol-isomerase | beta-D-Glucose 6-phosphate ⇌ D-fructose-6-phosphate | cytosol | 5.3.1.9 | - | -
D-Glyceraldehyde-3-phosphate ketol-isomerase | Glyceraldehyde3-phosphate ⇌ Glycerone-phosphate | cytosol | 5.3.1.1 | - | -
D-Glyceraldehyde-3-phosphate:NAD+ oxidoreductase(phosphorylating) | NAD + Phosphate + Glyceraldehyde3-phosphate ⇌ NADH + 1,3-Bisphospho-D-glycerate | cytosol | 1.2.1.12, 1.2.1.13, 1.2.1.59 | - | -
ATP:3-phospho-D-glycerate 1-phosphotransferase | ADP + 1,3-Bisphospho-D-glycerate → ATP + H+ + 3-Phosphoglycerate | cytosol | 2.7.2.3 | - | -
2-Phospho-D-glycerate 2,3-phosphomutase | 2-Phospho-D-glycerate ⇌ 3-Phosphoglycerate | cytosol | 5.4.2.1, 5.4.2.4 | - | -
pyruvate:ferredoxin 2-oxidoreductase (CoA-acetylating) | CoA + Pyruvate + 2 Oxidizedferredoxin → CO2 + Acetyl-CoA + 2 H+ + 2 Reducedferredoxin | cytosol | 1.2.7.1 | - | -